One subsystem of P2_A5 (Mvgnu/glyclact), a genome-scale metabolic model of an organism or community that the file does not name: 16 reactions and 4 genes.
The model file names no subsystems; reactions are grouped by the subsystem or pathway that their identifiers have in BiGG, VMH, KEGG or MetaCyc, so a group may be only a fragment of its pathway.

1. 3-hydroxyisobutyryl-CoA hydrolase, EC 3.1.2.4
   (S)-3-Hydroxyisobutyryl-CoA + H2O => 3-Hydroxy-2-methylpropanoate + CoA + H+  (cytosol)
   MetaNetX MNXR137943

2. Acyl CoA dehydrogenase  isobutyryl CoA, EC 1.3.99.2
   2 Isobutyryl-CoA + O2 => 2 2-Methylprop-2-enoyl-CoA + 2 H2O  (cytosol)
   Genes: AIJAFFKC_00641
   MetaNetX MNXR95362

3. Isoleucine transaminase, EC 2.6.1.42
   2-Oxoglutarate + L-Isoleucine <=> (S)-3-Methyl-2-oxopentanoate + L-Glutamate  (cytosol)
   Genes: AIJAFFKC_01223
   Rhea 24801, 24802; KEGG R02199; MetaNetX MNXR96228

4. Leucine transaminase, EC 2.6.1.42, 2.6.1.6, 2.6.1.67
   2-Oxoglutarate + L-Leucine <=> 4-Methyl-2-oxopentanoate + L-Glutamate  (cytosol)
   Genes: AIJAFFKC_01223
   Rhea 18321, 18322; KEGG R01090; MetaNetX MNXR96229

5. Valine transaminase, EC 2.6.1.42, 2.6.1.6
   2-Oxoglutarate + L-Valine <=> 3-Methyl-2-oxobutanoate + L-Glutamate  (cytosol)
   Genes: AIJAFFKC_01223
   Rhea 24813, 24814; KEGG R01214; MetaNetX MNXR96230

6. Valine-pyruvate aminotransferase, EC 2.6.1.66
   3-Methyl-2-oxobutanoate + L-Alanine <=> Pyruvate + L-Valine  (cytosol)
   Genes: AIJAFFKC_01518
   Rhea 22912, 22913; KEGG R01215; MetaNetX MNXR105217

7. 2-aceto-2-hydroxybutanoate synthase, EC 2.2.1.6
   2-Oxobutanoate + H+ + Pyruvate => (S)-2-Aceto-2-hydroxybutanoate + CO2  (cytosol)
   Genes: AIJAFFKC_02183
   Rhea 27654, 27655; KEGG R08648; MetaNetX MNXR95260

8. Ketol-acid reductoisomerase (2-Acetolactate), EC 1.1.1.86
   (S)-2-Aceto-2-hydroxybutanoate + H+ + NADPH <=> (R)-2,3-Dihydroxy-3-methylpentanoate + NADP+  (cytosol)
   Rhea 13493, 13494; MetaNetX MNXR100902

9. Dihydroxy-acid dehydratase (2,3-dihydroxy-3-methylpentanoate), EC 4.2.1.9
   (R)-2,3-Dihydroxy-3-methylpentanoate => (S)-3-Methyl-2-oxopentanoate + H2O  (cytosol)
   Rhea 27694, 27695; KEGG R05070; MetaNetX MNXR97359

10. Acetolactate synthase, EC 2.2.1.6
   H+ + 2 Pyruvate => (S)-2-Acetolactate + CO2  (cytosol)
   Genes: AIJAFFKC_02183
   Rhea 25249, 25250; KEGG R00226; MetaNetX MNXR95271

11. Ketol-acid reductoisomerase (2,3-dihydroxy-3-methylbutanoate), EC 1.1.1.383, 1.1.1.86
   (R)-2,3-Dihydroxy-3-methylbutanoate + NADP+ <=> (S)-2-Acetolactate + H+ + NADPH  (cytosol)
   Rhea 22068, 22069; KEGG R04439; MetaNetX MNXR97523

12. 2-isopropylmalate synthase, EC 2.3.3.13
   3-Methyl-2-oxobutanoate + Acetyl-CoA + H2O => 3-Carboxy-3-hydroxy-4-methylpentanoate + CoA + H+  (cytosol)
   Rhea 21524, 21525; KEGG R01213; MetaNetX MNXR100879

13. 2-isopropylmalate hydratase, EC 4.2.1.33
   2-Isopropylmaleate + H2O <=> 3-Carboxy-3-hydroxy-4-methylpentanoate  (cytosol)
   Rhea 16293, 16294; KEGG R03968; MetaNetX MNXR100826

14. Methylmalonate semialdehyde dehydrogenase, EC 1.2.1.27
   2-Methyl-3-oxopropanoate + CoA + NAD+ => CO2 + NADH + Propanoyl-CoA  (cytosol)
   KEGG R00922; MetaNetX MNXR101662

15. Dihydroxy-acid dehydratase (2,3-dihydroxy-3-methylbutanoate), EC 4.2.1.9
   (R)-2,3-Dihydroxy-3-methylbutanoate => 3-Methyl-2-oxobutanoate + H2O  (cytosol)
   Rhea 24809, 24810; KEGG R04441; MetaNetX MNXR97358

16. 3-isopropylmalate dehydratase, EC 4.2.1.33
   3-Carboxy-2-hydroxy-4-methylpentanoate <=> 2-Isopropylmaleate + H2O  (cytosol)
   Rhea 10676, 10677; KEGG R04001; MetaNetX MNXR100827

Genes: AIJAFFKC_02183, AIJAFFKC_00641, AIJAFFKC_01223, AIJAFFKC_01518

Subsystem: Valine, leucine, and isoleucine metabolism